1314.999 (emmamglass/Bacterial_Pathogens_GENRE_Database): Fatty acid elongation
Organism: Streptococcus pyogenes
8 reactions and 4 genes.
The model file names no subsystems; reactions are grouped by the subsystem or pathway that their identifiers have in BiGG, VMH, KEGG or MetaCyc, so a group may be only a fragment of its pathway.
The model names genes by KEGG entries, such as spm:spyM18_0136. These are probably homologs, not this organism's own genes.

1. Acetyl-Coa C-Acyltransferase, Putative / 3-Ketoacyl-Coa Thiolase, Putative, EC 2.3.1.16, 2.3.1.9
   Acetyl-CoA + Butyryl-CoA <=> 3-Oxohexanoyl-CoA + CoA  (cytosol)
   Genes: spm:spyM18_0136 or spj:MGAS2096_Spy1365 or stz:SPYALAB49_000473

2. Enoyl-Coa Hydratase (C8:0), EC 4.2.1.17, 4.2.1.74
   (S)-Hydroxyoctanoyl-CoA <=> (2E)-Octenoyl-CoA + H2O  (cytosol)
   Genes: dex:HWD60_13890

3. Enoyl-Coa Hydratase (C6:0), EC 4.2.1.-, 4.2.1.17, 4.2.1.74
   (S)-Hydroxyhexanoyl-CoA <=> (2E)-Hexenoyl-CoA + H2O  (cytosol)
   Genes: dex:HWD60_13890

4. Enoyl-Coa Hydratase (C14:0), EC 4.2.1.17, 4.2.1.74
   (S)-3-Hydroxytetradecanoyl-CoA <=> (2E)-Tetradecenoyl-CoA + H2O  (cytosol)
   Genes: dex:HWD60_13890

5. Enoyl-Coa Hydratase (C12:0), EC 4.2.1.17, 4.2.1.74
   (S)-3-Hydroxydodecanoyl-CoA <=> (2E)-Dodecenoyl-CoA + H2O  (cytosol)
   Genes: dex:HWD60_13890

6. Enoyl-Coa Hydratase (C10:0), EC 4.2.1.17, 4.2.1.74
   (S)-Hydroxydecanoyl-CoA <=> (2E)-Decenoyl-CoA + H2O  (cytosol)
   Genes: dex:HWD60_13890

7. (3S)-3-Hydroxyacyl-CoA hydro-lyase, EC 4.2.1.-, 4.2.1.134, 4.2.1.17
   (S)-3-Hydroxyacyl-CoA <=> trans-2-Enoyl-CoA + H2O  (cytosol)
   Genes: dex:HWD60_13890

8. Enoyl-Coa Hydratase (C16:0), EC 4.2.1.17, 4.2.1.74
   (S)-3-Hydroxyhexadecanoyl-CoA <=> (2E)-Hexadecenoyl-CoA + H2O  (cytosol)
   Genes: dex:HWD60_13890